Pathway: Nucleotide metabolism - Rickettsia akari
KEGG pathway rak01232
Organism: Rickettsia akari (Prokaryotes > Bacteria > Alphaproteobacteria > Rickettsia)
The steps and any description are KEGG's general ones. This genome's genes are matched to them by orthology.
Class: Pathway map

[Deoxyribonucleotide biosynthesis, ADP/GDP/CDP/UDP => dATP/dGTP/dCTP/dUTP (module M00053, complete in this genome)]
1. ADP => dADP. dADP + Thioredoxin disulfide + H2O <=> Thioredoxin + ADP (R02017, EC 1.17.4.1). Catalysed by ribonucleoside-diphosphate reductase alpha chain: A1C_03480; ribonucleoside-diphosphate reductase beta chain: nrdF (A1C_03485).
2. dADP <=> dATP. ATP + dADP <=> ADP + dATP (R01137, EC 2.7.4.6). Catalysed by nucleoside-diphosphate kinase: ndk (A1C_00450).
3. New starting compound: GDP => dGDP. dGDP + Thioredoxin disulfide + H2O <=> GDP + Thioredoxin (R02019, EC 1.17.4.1). Catalysed by ribonucleoside-diphosphate reductase alpha chain: A1C_03480; ribonucleoside-diphosphate reductase beta chain: nrdF.
4. dGDP <=> dGTP. ATP + dGDP <=> ADP + dGTP (R01857, EC 2.7.4.6). Catalysed by nucleoside-diphosphate kinase: ndk.
5. New starting compound: CDP => dCDP. dCDP + Thioredoxin disulfide + H2O <=> Thioredoxin + CDP (R02024, EC 1.17.4.1). Catalysed by ribonucleoside-diphosphate reductase alpha chain: A1C_03480; ribonucleoside-diphosphate reductase beta chain: nrdF.
6. dCDP <=> dCTP. ATP + dCDP <=> ADP + dCTP (R02326, EC 2.7.4.6). Catalysed by nucleoside-diphosphate kinase: ndk.
7. New starting compound: UDP <=> dUDP. dUDP + Thioredoxin disulfide + H2O <=> Thioredoxin + UDP (R02018, EC 1.17.4.1). Catalysed by ribonucleoside-diphosphate reductase alpha chain: A1C_03480; ribonucleoside-diphosphate reductase beta chain: nrdF.
8. dUDP <=> dUTP. ATP + dUDP <=> ADP + dUTP (R02331, EC 2.7.4.6). Catalysed by nucleoside-diphosphate kinase: ndk.

[Pyrimidine deoxyribonucleotide biosynthesis, UDP => dTTP (module M00938, complete in this genome)]
1. UDP <=> dUDP. Reaction R02018 (A1C_03480, nrdF), as in step 7 of module M00053.
2. dUDP <=> dUTP. Reaction R02331 (ndk), as in step 8 of module M00053.
3. dUTP => dUMP. dUTP + H2O <=> dUMP + Diphosphate (R02100, EC 3.6.1.23). Catalysed by dUTP diphosphatase: dut (A1C_02980).
4. dUMP => dTMP. 5,10-Methylenetetrahydrofolate + dUMP + NADPH + H+ <=> Tetrahydrofolate + dTMP + NADP+ (R06613, EC 2.1.1.148). Catalysed by thymidylate synthase (FAD): thyX (A1C_02260).
5. dTMP => dTDP. ATP + dTMP <=> ADP + dTDP (R02094, EC 2.7.4.9). Catalysed by dTMP kinase: tdk (A1C_05335).
6. dTDP <=> dTTP. ATP + dTDP <=> ADP + dTTP (R02093, EC 2.7.4.6). Catalysed by nucleoside-diphosphate kinase: ndk.

[Pyrimidine ribonucleotide biosynthesis, UMP => UDP/UTP,CDP/CTP (module M00052, partly present)]
1. UMP <=> UDP. ATP + UMP <=> ADP + UDP (R00158, EC 2.7.4.22). Catalysed by uridylate kinase: pyrH (A1C_01095).
2. UDP <=> UTP. ATP + UDP <=> ADP + UTP (R00156, EC 2.7.4.6). Catalysed by nucleoside-diphosphate kinase: ndk.
3. UTP => CTP. Reaction R00571 or R00573. No gene is listed for this step.
4. CTP <=> CDP. ATP + CDP <=> ADP + CTP (R00570, EC 2.7.4.6). Catalysed by nucleoside-diphosphate kinase: ndk.

[Adenine ribonucleotide biosynthesis, IMP => ADP,ATP (module M00049, partly present)]
1. IMP => N6-(1,2-Dicarboxyethyl)-AMP. Reaction R01135. No gene is listed for this step.
2. N6-(1,2-Dicarboxyethyl)-AMP => AMP. Reaction R01083. No gene is listed for this step.
3. AMP <=> ADP. ATP + AMP <=> 2 ADP (R00127, EC 2.7.4.3). Catalysed by adenylate kinase: adk (A1C_05000).
4. ADP <=> ATP. ATP + NDP <=> ADP + Nucleoside triphosphate (R00331, EC 2.7.4.6). Catalysed by nucleoside-diphosphate kinase: ndk.

[Guanine ribonucleotide biosynthesis, IMP => GDP,GTP (module M00050, partly present)]
1. IMP => Xanthosine 5'-phosphate. Reaction R01130. No gene is listed for this step.
2. Xanthosine 5'-phosphate => GMP. Reaction R01230 or R01231. No gene is listed for this step.
3. GMP <=> GDP. ATP + GMP <=> ADP + GDP (R00332, EC 2.7.4.8). Catalysed by guanylate kinase: gmk (A1C_05985).
4. GDP <=> GTP. ATP + GDP <=> ADP + GTP (R00330, EC 2.7.4.6). Catalysed by nucleoside-diphosphate kinase: ndk.

[Further reactions]
- Adenosine => Inosine. Adenosine + H2O <=> Inosine + Ammonia (R01560, EC 3.5.4.4). Catalysed by purine-nucleoside/S-methyl-5'-thioadenosine phosphorylase / adenosine deaminase: A1C_03610.
- Inosine <=> Hypoxanthine. Inosine + Orthophosphate <=> Hypoxanthine + alpha-D-Ribose 1-phosphate (R01863, EC 2.4.2.1). Catalysed by purine-nucleoside/S-methyl-5'-thioadenosine phosphorylase / adenosine deaminase: A1C_03610.
- Guanosine <=> Guanine. Guanosine + Orthophosphate <=> Guanine + alpha-D-Ribose 1-phosphate (R02147, EC 2.4.2.1). Catalysed by purine-nucleoside/S-methyl-5'-thioadenosine phosphorylase / adenosine deaminase: A1C_03610.
- dGTP => Deoxyguanosine. dGTP + H2O <=> Deoxyguanosine + Triphosphate (R01856, EC 3.1.5.1). Catalysed by dGTPase: A1C_00500.
- dGMP <=> dGDP. ATP + dGMP <=> ADP + dGDP (R02090, EC 2.7.4.8). Catalysed by guanylate kinase: gmk.
- CMP <=> CDP. ATP + CMP <=> ADP + CDP (R00512, EC 2.7.4.25). Catalysed by CMP/dCMP kinase: cmk (A1C_04245).
- dUMP => dUDP. ATP + dUMP <=> ADP + dUDP (R02098, EC 2.7.4.9). Catalysed by dTMP kinase: tdk.
- dCMP <=> dCDP. ATP + dCMP <=> ADP + dCDP (R01665, EC 2.7.4.25). Catalysed by CMP/dCMP kinase: cmk.
- dCTP => dUTP. dCTP + H2O <=> dUTP + Ammonia (R02325, EC 3.5.4.13). Catalysed by dCTP deaminase: dcd (A1C_00540).
- dTTP => dTMP. dTTP + H2O <=> dTMP + Diphosphate (R11323, EC 3.6.1.-). Catalysed by nucleoside triphosphate pyrophosphatase: A1C_06305.
- Adenosine <=> Adenine. Adenosine + Orthophosphate <=> Adenine + alpha-D-Ribose 1-phosphate (R01561, EC 2.4.2.1). Catalysed by purine-nucleoside/S-methyl-5'-thioadenosine phosphorylase / adenosine deaminase: A1C_03610.
- UTP => UMP. UTP + H2O <=> UMP + Diphosphate (R00662, EC 3.6.1.-). Catalysed by nucleoside triphosphate pyrophosphatase: A1C_06305.
- CTP => CMP. CTP + H2O <=> CMP + Diphosphate (R00515, EC 3.6.1.-). Catalysed by nucleoside triphosphate pyrophosphatase: A1C_06305.
- dIDP <=> dITP. ATP + dIDP <=> ADP + dITP (R03530, EC 2.7.4.6). Catalysed by nucleoside-diphosphate kinase: ndk.
- IDP <=> ITP. ATP + IDP <=> ADP + ITP (R00722, EC 2.7.4.6). Catalysed by nucleoside-diphosphate kinase: ndk.
- dAMP <=> dADP. ATP + dAMP <=> ADP + dADP (R01547, EC 2.7.4.3). Catalysed by adenylate kinase: adk.

[Modules complete in this genome]
- Deoxyribonucleotide biosynthesis, ADP/GDP/CDP/UDP => dATP/dGTP/dCTP/dUTP (M00053)
- Pyrimidine deoxyribonucleotide biosynthesis, UDP => dTTP (M00938)
